AGORA2 Enterococcus faecalis TX0104: Glycerophospholipid metabolism
Organism: Enterococcus faecalis TX0104
141 reactions and 22 genes.

- 14-methyl-hexa-decanoyl-ACP + CoA <-> acyl carrier protein + fa12coa,Anteiso-C17:0 CoA Anteisoheptadecanoyl-CoA in the cytosol. 14-methyl-hexa-decanoyl-ACP[acyl-carrier-protein] transferase (EC 2.3.1.180), encoded by 491074.3.peg.699.
- 2-methylbutanoyl-CoA(4-) + acyl carrier protein <-> 2-methylbutanoyl-ACP,2-methylbutyryl-ACP + CoA in the cytosol. 2-methylbutanoyl-CoA[acyl-carrier-protein] transferase (EC 2.3.1.180), encoded by 491074.3.peg.699.
- 12-methyl-tetra-decanoyl-ACP + CoA <-> acyl carrier protein + fa4coa,Anteiso-C15:0 CoA Anteisopentadecanoyl-CoA in the cytosol. 12-methyl-tetra-decanoyl-ACP[acyl-carrier-protein] transferase (EC 2.3.1.180), encoded by 491074.3.peg.699.
- acyl carrier protein + isobutyryl-CoA(4-) <-> 2-methylpropionyl-ACP,isobutyryl-ACP + CoA in the cytosol. 2-methylpropionyl-CoA[acyl-carrier-protein] transferase (EC 2.3.1.180), encoded by 491074.3.peg.699.
- 14-methyl-pentadecanoyl-ACP + CoA <-> acyl carrier protein + fa6coa,Iso-C16:0 CoA Isohexadecanoyl-CoA in the cytosol. 14-methyl-pentadecanoyl-ACP[acyl-carrier-protein] transferase (EC 2.3.1.180), encoded by 491074.3.peg.699.
- 15-methyl-hexa-decanoyl-ACP + CoA <-> acyl carrier protein + fa11coa, Iso-C17:0 CoA Isoheptadecanoyl-CoA in the cytosol. 15-methyl-hexa-decanoyl-ACP[acyl-carrier-protein] transferase (EC 2.3.1.180), encoded by 491074.3.peg.699.
- 13-methyl-tetra-decanoyl-ACP + CoA <-> acyl carrier protein + fa3coa,Iso-C15:0 CoA Isopentadecanoyl-CoA in the cytosol. 13-methyl-tetra-decanoyl-ACP[acyl-carrier-protein] transferase (EC 2.3.1.180), encoded by 491074.3.peg.699.
- 12-methyl-tridecanoyl-ACP + CoA <-> acyl carrier protein + fa1coa,Iso-C14:0 CoA Isotetradecanoyl-CoA in the cytosol. 12-methyl-tridecanoyl-ACP[acyl-carrier-protein] transferase (EC 2.3.1.180), encoded by 491074.3.peg.699.
- acyl carrier protein + Isovaleryl-CoA <-> 3-methylbutanoyl-ACP,isovaleryl-ACP + CoA in the cytosol. 3-methylbutanoyl-CoA[acyl-carrier-protein] transferase (EC 2.3.1.180), encoded by 491074.3.peg.699.
- CoA + Palmitoyl-ACP (n-C16:0ACP) <-> acyl carrier protein + Palmitoyl-CoA (n-C16:0CoA) in the cytosol. hexadecanoyl-ACP[acyl-carrier-protein] transferase (EC 2.3.1.180), encoded by 491074.3.peg.699.
- CoA + Octadecanoyl-ACP (n-C18:0ACP) <-> acyl carrier protein + Stearoyl-CoA (n-C18:0CoA) in the cytosol. stearyl-ACP[acyl-carrier-protein] transferase (EC 2.3.1.180), encoded by 491074.3.peg.699.
- CoA + Myristoyl-ACP (n-C14:0ACP) <-> acyl carrier protein + Tetradecanoyl-CoA (n-C14:0CoA) in the cytosol. tetradecanoyl-ACP[acyl-carrier-protein] transferase (EC 2.3.1.180), encoded by 491074.3.peg.699.
- 1-tetradecanoyl-sn-glycerol 3-phosphate + Tetradecanoyl-CoA (n-C14:0CoA) -> CoA + 1,2-ditetradecanoyl-sn-glycerol 3-phosphate in the cytosol. myristoyl-1-acylglycerol-3-phosphate O-acyltransferase (EC 2.3.1.51), encoded by 491074.3.peg.1129.
- CTP + H+ + 1,2-ditetradecanoyl-sn-glycerol 3-phosphate -> CDP-1,2-ditetradecanoylglycerol + Diphosphate in the cytosol. CDP-diacylglycerol synthetase (n-C14:0) (EC 2.7.7.41), encoded by 491074.3.peg.903.
- CDP-1,2-ditetradecanoylglycerol + Glycerol 3-phosphate -> CMP + H+ + Phosphatidylglycerophosphate (ditetradecanoyl, n-C14:0) in the cytosol. Phosphatidylglycerol synthase (n-C14:0) (EC 2.7.8.5), encoded by 491074.3.peg.1787.
- 1-octadecanoyl-sn-glycerol 3-phosphate + Stearoyl-CoA (n-C18:0CoA) -> CoA + 1,2-dioctadecanoyl-sn-glycerol 3-phosphate in the cytosol. stearoyl-1-acylglycerol-3-phosphate O-acyltransferase (EC 2.3.1.51), encoded by 491074.3.peg.1129.
- CTP + H+ + 1,2-dioctadecanoyl-sn-glycerol 3-phosphate -> CDP-1,2-dioctadecanoylglycerol + Diphosphate in the cytosol. CDP-diacylglycerol synthetase (n-C18:0) (EC 2.7.7.41), encoded by 491074.3.peg.903.
- CDP-1,2-dioctadecanoylglycerol + Glycerol 3-phosphate -> CMP + H+ + Phosphatidylglycerophosphate (dioctadecanoyl, n-C18:0) in the cytosol. Phosphatidylglycerol synthase (n-C18:0) (EC 2.7.8.5), encoded by 491074.3.peg.1787.
- 1-hexadecanoyl-sn-glycerol 3-phosphate + Palmitoyl-CoA (n-C16:0CoA) -> CoA + 1,2-dihexadecanoyl-sn-glycerol 3-phosphate in the cytosol. palmitoyl-1-acylglycerol-3-phosphate O-acyltransferase (EC 2.3.1.51), encoded by 491074.3.peg.1129.
- CTP + H+ + 1,2-dihexadecanoyl-sn-glycerol 3-phosphate -> CDP-1,2-dihexadecanoylglycerol + Diphosphate in the cytosol. CDP-diacylglycerol synthetase (n-C16:0) (EC 2.7.7.41), encoded by 491074.3.peg.903.
- CDP-1,2-dihexadecanoylglycerol + Glycerol 3-phosphate -> CMP + H+ + Phosphatidylglycerophosphate (dihexadecanoyl, n-C16:0) in the cytosol. Phosphatidylglycerol synthase (n-C16:0) (EC 2.7.8.5), encoded by 491074.3.peg.1787.
- 1-isotetradecanoyl-sn-glycerol 3-phosphate (12-methyl-tridecanoyl, iso-C14) + fa1coa,Iso-C14:0 CoA Isotetradecanoyl-CoA -> CoA + H+ + 1,2-diisotetradecanoyl-sn-glycerol 3-phosphate (12-methyl-tridecanoyl, iso-C14) in the cytosol. isotetradecanoyl-1-acylglycerol-3-phosphate O-acyltransferase (EC 2.3.1.51), encoded by 491074.3.peg.1129.
- CTP + H+ + 1,2-diisotetradecanoyl-sn-glycerol 3-phosphate (12-methyl-tridecanoyl, iso-C14) -> CDP-1,2-diisotetradecanoylglycerol (12-methyl-tridecanoyl, iso-C14) + Diphosphate in the cytosol. isotetradecanoyl-phosphatidate cytidylyltransferase (EC 2.7.7.41), encoded by 491074.3.peg.903.
- CDP-1,2-diisotetradecanoylglycerol (12-methyl-tridecanoyl, iso-C14) + Glycerol 3-phosphate -> CMP + H+ + Phosphatidylglycerophosphate (12-methyltridecanoyl, iso-C14) in the cytosol. isotetradecanoyl-CDPdiacylglycerolsn-glycerol-3-phosphate 3-phosphatidyltransferase (EC 2.7.8.5), encoded by 491074.3.peg.1787.
- Glycerol 3-phosphate + H+ + fa1coa,Iso-C14:0 CoA Isotetradecanoyl-CoA -> 1-isotetradecanoyl-sn-glycerol 3-phosphate (12-methyl-tridecanoyl, iso-C14) + CoA in the cytosol. isotetradecanoyl-glycerol-3-phosphate O-acyltransferase (EC 2.3.1.15), encoded by 491074.3.peg.1822 and 491074.3.peg.258.
- 1-isopentadecanoyl-sn-glycerol 3-phosphate (13-methyl-tetradecanoyl, iso-C15) + fa3coa,Iso-C15:0 CoA Isopentadecanoyl-CoA -> CoA + H+ + 1,2-diisopentadecanoyl-sn-glycerol 3-phosphate (13-methyl-tetradecanoyl, iso-C15) in the cytosol. isopentadecanoyl-1-acylglycerol-3-phosphate O-acyltransferase (EC 2.3.1.51), encoded by 491074.3.peg.1129.
- CTP + H+ + 1,2-diisopentadecanoyl-sn-glycerol 3-phosphate (13-methyl-tetradecanoyl, iso-C15) -> CDP-1,2-diisopentadecanoylglycerol (13-methyl-tetradecanoyl, iso-C15) + Diphosphate in the cytosol. isopentadecanoyl-phosphatidate cytidylyltransferase (EC 2.7.7.41), encoded by 491074.3.peg.903.
- CDP-1,2-diisopentadecanoylglycerol (13-methyl-tetradecanoyl, iso-C15) + Glycerol 3-phosphate -> CMP + H+ + Phosphatidylglycerophosphate (13-methyltetradecanoyl, iso-C15) in the cytosol. isopentadecanoyl-CDPdiacylglycerolsn-glycerol-3-phosphate 3-phosphatidyltransferase (EC 2.7.8.5), encoded by 491074.3.peg.1787.
- Glycerol 3-phosphate + H+ + fa3coa,Iso-C15:0 CoA Isopentadecanoyl-CoA -> 1-isopentadecanoyl-sn-glycerol 3-phosphate (13-methyl-tetradecanoyl, iso-C15) + CoA in the cytosol. isopentadecanoyl-glycerol-3-phosphate O-acyltransferase (EC 2.3.1.15), encoded by 491074.3.peg.1822 and 491074.3.peg.258.
- 1-isoheptadecanoyl-sn-glycerol 3-phosphate (15-methyl-hexadecanoyl, iso-C17) + fa11coa, Iso-C17:0 CoA Isoheptadecanoyl-CoA -> CoA + 1,2-diisoheptadecanoyl-sn-glycerol 3-phosphate (15-methyl-hexadecanoyl, iso-C17) in the cytosol. isoheptadecanoyl-1-acylglycerol-3-phosphate O-acyltransferase (EC 2.3.1.51), encoded by 491074.3.peg.1129.
- CTP + H+ + 1,2-diisoheptadecanoyl-sn-glycerol 3-phosphate (15-methyl-hexadecanoyl, iso-C17) -> CDP-1,2-diisoheptadecanoylglycerol (15-methyl-hexadecanoyl, iso-C17) + Diphosphate in the cytosol. isoheptadecanoyl-phosphatidate cytidylyltransferase (EC 2.7.7.41), encoded by 491074.3.peg.903.
- CDP-1,2-diisoheptadecanoylglycerol (15-methyl-hexadecanoyl, iso-C17) + Glycerol 3-phosphate -> CMP + H+ + Phosphatidylglycerophosphate (15-methyl-hexadecanoyl, iso-C17) in the cytosol. isoheptadecanoyl-CDPdiacylglycerolsn-glycerol-3-phosphate 3-phosphatidyltransferase (EC 2.7.8.5), encoded by 491074.3.peg.1787.
- Glycerol 3-phosphate + fa11coa, Iso-C17:0 CoA Isoheptadecanoyl-CoA -> 1-isoheptadecanoyl-sn-glycerol 3-phosphate (15-methyl-hexadecanoyl, iso-C17) + CoA in the cytosol. isoheptadecanoyl-glycerol-3-phosphate O-acyltransferase (EC 2.3.1.15), encoded by 491074.3.peg.1822 and 491074.3.peg.258.
- 1-isohexadecanoyl-sn-glycerol 3-phosphate (14-methyl-pentadecanoyl, iso-C16) + fa6coa,Iso-C16:0 CoA Isohexadecanoyl-CoA -> CoA + H+ + 1,2-diisohexadecanoyl-sn-glycerol 3-phosphate (14-methyl-pentadecanoyl, iso-C16) in the cytosol. isohexadecanoyl-1-acylglycerol-3-phosphate O-acyltransferase (EC 2.3.1.51), encoded by 491074.3.peg.1129.
- CTP + H+ + 1,2-diisohexadecanoyl-sn-glycerol 3-phosphate (14-methyl-pentadecanoyl, iso-C16) -> CDP-1,2-diisohexadecanoylglycerol (14-methyl-pentadecanoyl, iso-C16) + Diphosphate in the cytosol. isohexadecanoyl-phosphatidate cytidylyltransferase (EC 2.7.7.41), encoded by 491074.3.peg.903.
- CDP-1,2-diisohexadecanoylglycerol (14-methyl-pentadecanoyl, iso-C16) + Glycerol 3-phosphate -> CMP + H+ + Phosphatidylglycerophosphate (14-methylpentadecanoyl, iso-C16) in the cytosol. isohexadecanoyl-CDPdiacylglycerolsn-glycerol-3-phosphate 3-phosphatidyltransferase (EC 2.7.8.5), encoded by 491074.3.peg.1787.
- Glycerol 3-phosphate + H+ + fa6coa,Iso-C16:0 CoA Isohexadecanoyl-CoA -> 1-isohexadecanoyl-sn-glycerol 3-phosphate (14-methyl-pentadecanoyl, iso-C16) + CoA in the cytosol. isohexadecanoyl-glycerol-3-phosphate O-acyltransferase (EC 2.3.1.15), encoded by 491074.3.peg.1822 and 491074.3.peg.258.
- 1-anteisopentadecanoyl-sn-glycerol 3-phosphate (12-methyl-tetradecanoyl, anteiso-C15) + fa4coa,Anteiso-C15:0 CoA Anteisopentadecanoyl-CoA -> CoA + H+ + 1,2-dianteisopentadecanoyl-sn-glycerol 3-phosphate (12-methyl-tetradecanoyl, anteiso-C15) in the cytosol. anteisopentadecanoyl-1-acylglycerol-3-phosphate O-acyltransferase (EC 2.3.1.51), encoded by 491074.3.peg.1129.
- CTP + H+ + 1,2-dianteisopentadecanoyl-sn-glycerol 3-phosphate (12-methyl-tetradecanoyl, anteiso-C15) -> CDP-1,2-dianteisopentadecanoylglycerol (12-methyl-tetradecanoyl, anteiso-C15) + Diphosphate in the cytosol. anteisopentadecanoyl-phosphatidate cytidylyltransferase (EC 2.7.7.41), encoded by 491074.3.peg.903.
- CDP-1,2-dianteisopentadecanoylglycerol (12-methyl-tetradecanoyl, anteiso-C15) + Glycerol 3-phosphate -> CMP + H+ + Phosphatidylglycerophosphate (12-methyl-tetradecanoyl, anteiso-C15) in the cytosol. anteisopentadecanoyl-CDPdiacylglycerolsn-glycerol-3-phosphate 3-phosphatidyltransferase (EC 2.7.8.5), encoded by 491074.3.peg.1787.
- fa4coa,Anteiso-C15:0 CoA Anteisopentadecanoyl-CoA + Glycerol 3-phosphate + H+ -> 1-anteisopentadecanoyl-sn-glycerol 3-phosphate (12-methyl-tetradecanoyl, anteiso-C15) + CoA in the cytosol. anteisopentadecanoyl-glycerol-3-phosphate O-acyltransferase (EC 2.3.1.15), encoded by 491074.3.peg.1822 and 491074.3.peg.258.
- 1-anteisoheptadecanoyl-sn-glycerol 3-phosphate (14-methyl-hexadecanoyl, anteiso-C17) + fa12coa,Anteiso-C17:0 CoA Anteisoheptadecanoyl-CoA -> CoA + 1,2-dianteisoheptadecanoyl-sn-glycerol 3-phosphate (14-methyl-hexadecanoyl, anteiso-C17) in the cytosol. anteisoheptadecanoyl-1-acylglycerol-3-phosphate O-acyltransferase (EC 2.3.1.51), encoded by 491074.3.peg.1129.
- CTP + H+ + 1,2-dianteisoheptadecanoyl-sn-glycerol 3-phosphate (14-methyl-hexadecanoyl, anteiso-C17) -> CDP-1,2-dianteisoheptadecanoylglycerol (14-methyl-hexadecanoyl, anteiso-C17) + Diphosphate in the cytosol. anteisoheptadecanoyl-phosphatidate cytidylyltransferase (EC 2.7.7.41), encoded by 491074.3.peg.903.
- CDP-1,2-dianteisoheptadecanoylglycerol (14-methyl-hexadecanoyl, anteiso-C17) + Glycerol 3-phosphate -> CMP + H+ + Phosphatidylglycerophosphate (14-methyl-hexadecanoyl, anteiso-C17) in the cytosol. anteisoheptadecanoyl-CDPdiacylglycerolsn-glycerol-3-phosphate 3-phosphatidyltransferase (EC 2.7.8.5), encoded by 491074.3.peg.1787.
- fa12coa,Anteiso-C17:0 CoA Anteisoheptadecanoyl-CoA + Glycerol 3-phosphate -> 1-anteisoheptadecanoyl-sn-glycerol 3-phosphate (14-methyl-hexadecanoyl, anteiso-C17) + CoA in the cytosol. anteisoheptadecanoyl-glycerol-3-phosphate O-acyltransferase (EC 2.3.1.15), encoded by 491074.3.peg.1822 and 491074.3.peg.258.
- 2 Phosphatidylglycerol (ditetradecanoyl, n-C14:0) <-> cardiolipin (tetratetradecanoyl, n-C14:0) + Glycerol in the cytosol. myristoyl-cardiolipin synthase (EC 2.7.8.-), encoded by 491074.3.peg.1481 or 491074.3.peg.226.
- 2 Phosphatidylglycerol (dihexadecanoyl, n-C16:0) <-> cardiolipin (tetrahexadecanoyl, n-C16:0) + Glycerol in the cytosol. palmitoyl-cardiolipin synthase (EC 2.7.8.-), encoded by 491074.3.peg.1481 or 491074.3.peg.226.
- 2 Phosphatidylglycerol (dioctadecanoyl, n-C18:0) <-> cardiolipin (tetraoctadecanoyl, n-C18:0) + Glycerol in the cytosol. stearoyl-cardiolipin synthase (EC 2.7.8.-), encoded by 491074.3.peg.1481 or 491074.3.peg.226.
- 2 Phosphatidylglycerol (12-methyl-tetradecanoyl, anteiso-C15) <-> cardiolipin (12-methyl-tetradecanoyl, anteiso-C15) + Glycerol in the cytosol. anteisopentadecanoyl-cardiolipin synthase (EC 2.7.8.-), encoded by 491074.3.peg.1481 or 491074.3.peg.226.
- 2 Phosphatidylglycerol (14-methyl-hexadecanoyl, anteiso-C17) <-> cardiolipin (14-methyl-hexadecanoyl, anteiso-C17) + Glycerol in the cytosol. anteisoheptadecanoyl-cardiolipin synthase (EC 2.7.8.-), encoded by 491074.3.peg.1481 or 491074.3.peg.226.
- 2 Phosphatidylglycerol (12-methyltridecanoyl, iso-C14) <-> cardiolipin (12-methyl-tridecanoyl, iso-C14) + Glycerol in the cytosol. isotetradecanoyl-cardiolipin synthase (EC 2.7.8.-), encoded by 491074.3.peg.1481 or 491074.3.peg.226.
- 2 Phosphatidylglycerol (13-methyltetradecanoyl, iso-C15) <-> cardiolipin (13-methyl-tetradecanoyl, iso-C15) + Glycerol in the cytosol. isopentadecanoyl-cardiolipin synthase (EC 2.7.8.-), encoded by 491074.3.peg.1481 or 491074.3.peg.226.
- 2 Phosphatidylglycerol (14-methylpentadecanoyl, iso-C16) <-> cardiolipin (14-methyl-pentadecanoyl, iso-C16) + Glycerol in the cytosol. isohexadecanoyl-cardiolipin synthase (EC 2.7.8.-), encoded by 491074.3.peg.1481 or 491074.3.peg.226.
- 2 Phosphatidylglycerol (15-methyl-hexadecanoyl, iso-C17) <-> cardiolipin (15-methyl-hexadecanoyl, iso-C17) + Glycerol in the cytosol. isoheptadecanoyl-cardiolipin synthase (EC 2.7.8.-), encoded by 491074.3.peg.1481 or 491074.3.peg.226.
- Glycerol + NAD+ -> glycerone + H+ + NADH in the cytosol. Glycerol dehydrogenase (EC 1.1.1.6), encoded by 491074.3.peg.1792 or 491074.3.peg.1942 or 491074.3.peg.54.
- ATP + Glycerol -> ADP + Glycerol 3-phosphate + H+ in the cytosol. Glycerol Kinase (EC 2.7.1.30), encoded by 491074.3.peg.1632.
- Dodecanoyl-ACP (n-C12:0ACP) + Glycerol 3-phosphate -> 1-acyl-sn-glycerol 3-phosphate(2-) + acyl carrier protein in the cytosol. glycerol-3-phosphate acyltransferase (C12:0) (EC 2.3.1.15), encoded by 491074.3.peg.1822 and 491074.3.peg.258.
- 1-acyl-sn-glycerol 3-phosphate(2-) + Dodecanoyl-ACP (n-C12:0ACP) -> acyl carrier protein + 1,2-didodecanoyl-sn-glycerol 3-phosphate in the cytosol. 1-tetradecanoyl-sn-glycerol 3-phosphate O-acyltransferase (n-C12:0) (EC 2.3.1.51), encoded by 491074.3.peg.1129.
- CTP + H+ + 1,2-didodecanoyl-sn-glycerol 3-phosphate -> CDP-1,2-didodecanoylglycerol + Diphosphate in the cytosol. CDP-diacylglycerol synthetase (n-C12:0) (EC 2.7.7.41), encoded by 491074.3.peg.903.
- CDP-1,2-didodecanoylglycerol + Glycerol 3-phosphate -> CMP + H+ + Phosphatidylglycerophosphate (didodecanoyl, n-C12:0) in the cytosol. Phosphatidylglycerol synthase (n-C12:0) (EC 2.7.8.5), encoded by 491074.3.peg.1787.
- 1-acyl-sn-glycerol 3-phosphate(2-) + H2O -> laurate + Glycerol 3-phosphate + H+ in the cytosol. Lysophospholipase L1 (2-acylglycerophosphotidate, n-C12:0) (EC 3.1.1.5), encoded by 491074.3.peg.2112.
- Glycerol 3-phosphate + Myristoyl-ACP (n-C14:0ACP) -> 1-tetradecanoyl-sn-glycerol 3-phosphate + acyl carrier protein in the cytosol. glycerol-3-phosphate acyltransferase (C14:0) (EC 2.3.1.15), encoded by 491074.3.peg.1822 and 491074.3.peg.258.
- 1-tetradecanoyl-sn-glycerol 3-phosphate + Myristoyl-ACP (n-C14:0ACP) -> acyl carrier protein + 1,2-ditetradecanoyl-sn-glycerol 3-phosphate in the cytosol. 1-tetradecanoyl-sn-glycerol 3-phosphate O-acyltransferase (n-C14:0) (EC 2.3.1.51), encoded by 491074.3.peg.1129.
- 1-tetradecanoyl-sn-glycerol 3-phosphate + H2O -> Glycerol 3-phosphate + H+ + tetradecanoate (n-C14:0) in the cytosol. Lysophospholipase L1 (2-acylglycerophosphotidate, n-C14:0) (EC 3.1.1.5), encoded by 491074.3.peg.2112.
- Glycerol 3-phosphate + cis-tetradec-7-enoyl-[acyl-carrier protein] (n-C14:1) -> 1-tetradec-7-enoyl-sn-glycerol 3-phosphate + acyl carrier protein in the cytosol. glycerol-3-phosphate acyltransferase (C14:1) (EC 2.3.1.15), encoded by 491074.3.peg.1822 and 491074.3.peg.258.
- 1-tetradec-7-enoyl-sn-glycerol 3-phosphate + cis-tetradec-7-enoyl-[acyl-carrier protein] (n-C14:1) -> acyl carrier protein + 1,2-ditetradec-7-enoyl-sn-glycerol 3-phosphate in the cytosol. 1-tetradec-7-enoyl-sn-glycerol 3-phosphate O-acyltransferase (n-C14:1) (EC 2.3.1.51), encoded by 491074.3.peg.1129.
- CTP + H+ + 1,2-ditetradec-7-enoyl-sn-glycerol 3-phosphate -> CDP-1,2-ditetradec-7-enoylglycerol + Diphosphate in the cytosol. CDP-diacylglycerol synthetase (n-C14:1) (EC 2.7.7.41), encoded by 491074.3.peg.903.
- CDP-1,2-ditetradec-7-enoylglycerol + Glycerol 3-phosphate -> CMP + H+ + Phosphatidylglycerophosphate (ditetradec-7-enoyl, n-C14:1) in the cytosol. Phosphatidylglycerol synthase (n-C14:1) (EC 2.7.8.5), encoded by 491074.3.peg.1787.
- 1-tetradec-7-enoyl-sn-glycerol 3-phosphate + H2O -> Glycerol 3-phosphate + H+ + tetradecenoate (n-C14:1) in the cytosol. Lysophospholipase L1 (2-acylglycerophosphotidate, n-C14:1) (EC 3.1.1.5), encoded by 491074.3.peg.2112.
- Glycerol 3-phosphate + Palmitoyl-ACP (n-C16:0ACP) -> 1-hexadecanoyl-sn-glycerol 3-phosphate + acyl carrier protein in the cytosol. glycerol-3-phosphate acyltransferase (C16:0) (EC 2.3.1.15), encoded by 491074.3.peg.1822 and 491074.3.peg.258.
- 1-hexadecanoyl-sn-glycerol 3-phosphate + Palmitoyl-ACP (n-C16:0ACP) -> acyl carrier protein + 1,2-dihexadecanoyl-sn-glycerol 3-phosphate in the cytosol. 1-hexadecanoyl-sn-glycerol 3-phosphate O-acyltransferase (n-C16:0) (EC 2.3.1.51), encoded by 491074.3.peg.1129.
- 1-hexadecanoyl-sn-glycerol 3-phosphate + H2O -> Glycerol 3-phosphate + H+ + Hexadecanoate (n-C16:0) in the cytosol. Lysophospholipase L1 (2-acylglycerophosphotidate, n-C16:0) (EC 3.1.1.5), encoded by 491074.3.peg.2112.
- Glycerol 3-phosphate + cis-hexadec-9-enoyl-[acyl-carrier protein] (n-C16:1) -> 1-hexadec-9-enoyl-sn-glycerol 3-phosphate + acyl carrier protein in the cytosol. glycerol-3-phosphate acyltransferase (C16:1) (EC 2.3.1.15), encoded by 491074.3.peg.1822 and 491074.3.peg.258.
- 1-hexadec-9-enoyl-sn-glycerol 3-phosphate + cis-hexadec-9-enoyl-[acyl-carrier protein] (n-C16:1) -> acyl carrier protein + 1,2-dihexadec-9-enoyl-sn-glycerol 3-phosphate in the cytosol. 1-hexadec-7-enoyl-sn-glycerol 3-phosphate O-acyltransferase (n-C16:1) (EC 2.3.1.51), encoded by 491074.3.peg.1129.
- CTP + H+ + 1,2-dihexadec-9-enoyl-sn-glycerol 3-phosphate -> CDP-1,2-dihexadec-9-enoylglycerol + Diphosphate in the cytosol. CDP-diacylglycerol synthetase (n-C16:1) (EC 2.7.7.41), encoded by 491074.3.peg.903.
- CDP-1,2-dihexadec-9-enoylglycerol + Glycerol 3-phosphate -> CMP + H+ + Phosphatidylglycerophosphate (dihexadec-9-enoyl, n-C16:1) in the cytosol. Phosphatidylglycerol synthase (n-C16:1) (EC 2.7.8.5), encoded by 491074.3.peg.1787.
- 1-hexadec-9-enoyl-sn-glycerol 3-phosphate + H2O -> Glycerol 3-phosphate + H+ + Hexadecenoate (n-C16:1) in the cytosol. Lysophospholipase L1 (2-acylglycerophosphotidate, n-C16:1) (EC 3.1.1.5), encoded by 491074.3.peg.2112.
- Glycerol 3-phosphate + Octadecanoyl-ACP (n-C18:0ACP) -> 1-octadecanoyl-sn-glycerol 3-phosphate + acyl carrier protein in the cytosol. glycerol-3-phosphate acyltransferase (C18:0) (EC 2.3.1.15), encoded by 491074.3.peg.1822 and 491074.3.peg.258.
- 1-octadecanoyl-sn-glycerol 3-phosphate + Octadecanoyl-ACP (n-C18:0ACP) -> acyl carrier protein + 1,2-dioctadecanoyl-sn-glycerol 3-phosphate in the cytosol. 1-octadecanoyl-sn-glycerol 3-phosphate O-acyltransferase (n-C18:0) (EC 2.3.1.51), encoded by 491074.3.peg.1129.
- 1-octadecanoyl-sn-glycerol 3-phosphate + H2O -> Glycerol 3-phosphate + H+ + octadecanoate (n-C18:0) in the cytosol. Lysophospholipase L1 (2-acylglycerophosphotidate, n-C18:0) (EC 3.1.1.5), encoded by 491074.3.peg.2112.
- Glycerol 3-phosphate + cis-octadec-11-enoyl-[acyl-carrier protein] (n-C18:1) -> 1-octadec-11-enoyl-sn-glycerol 3-phosphate + acyl carrier protein in the cytosol. glycerol-3-phosphate acyltransferase (C18:1) (EC 2.3.1.15), encoded by 491074.3.peg.1822 and 491074.3.peg.258.
- 1-octadec-11-enoyl-sn-glycerol 3-phosphate + cis-octadec-11-enoyl-[acyl-carrier protein] (n-C18:1) -> acyl carrier protein + 1,2-dioctadec-11-enoyl-sn-glycerol 3-phosphate in the cytosol. 1-octadec-7-enoyl-sn-glycerol 3-phosphate O-acyltransferase (n-C18:1) (EC 2.3.1.51), encoded by 491074.3.peg.1129.
- CTP + H+ + 1,2-dioctadec-11-enoyl-sn-glycerol 3-phosphate -> CDP-1,2-dioctadec-11-enoylglycerol + Diphosphate in the cytosol. CDP-diacylglycerol synthetase (n-C18:1) (EC 2.7.7.41), encoded by 491074.3.peg.903.
- CDP-1,2-dioctadec-11-enoylglycerol + Glycerol 3-phosphate -> CMP + H+ + Phosphatidylglycerophosphate (dioctadec-11-enoyl, n-C18:1) in the cytosol. Phosphatidylglycerol synthase (n-C18:1) (EC 2.7.8.5), encoded by 491074.3.peg.1787.
- 1-octadec-11-enoyl-sn-glycerol 3-phosphate + H2O -> Glycerol 3-phosphate + H+ + octadecenoate (n-C18:1) in the cytosol. Lysophospholipase L1 (2-acylglycerophosphotidate, n-C18:1) (EC 3.1.1.5), encoded by 491074.3.peg.2112.
- CTP + Glycerol 3-phosphate + H+ -> CDPglycerol + Diphosphate in the cytosol. glycerol-3-phosphate cytidylyltransferase (EC 2.7.7.39), encoded by 491074.3.peg.552.
- Glycerol 3-phosphate + NAD+ <-> Dihydroxyacetone phosphate + H+ + NADH in the cytosol. Glycerol-3-Phosphate Dehydrogenase (NAD) (EC 1.1.1.94), encoded by 491074.3.peg.357.
- Dihydroxyacetone phosphate + H2O -> glycerone + phosphate in the cytosol. Alkaline Phosphatase (EC 3.1.3.1), encoded by 491074.3.peg.2715.
- Glycerol 3-phosphate + NADP+ -> Dihydroxyacetone phosphate + H+ + NADPH in the cytosol. glycerol-3-phosphate dehydrogenase (NADP) (EC 1.1.1.94), encoded by 491074.3.peg.357.
- Glycerol 3-phosphate + O2 -> Dihydroxyacetone phosphate + Hydrogen peroxide in the cytosol. glycerol 3 phosphate oxidase (EC 1.1.3.21), encoded by 491074.3.peg.1631.
- 1,2-Diacyl-sn-glycerol (didodecanoyl, n-C12:0) + ATP -> ADP + H+ + 1,2-didodecanoyl-sn-glycerol 3-phosphate in the cytosol. diacylglycerol kinase (n-C12:0) (EC 2.7.1.107), encoded by 491074.3.peg.985.
- 1,2-Diacyl-sn-glycerol (ditetradecanoyl, n-C14:0) + ATP -> ADP + H+ + 1,2-ditetradecanoyl-sn-glycerol 3-phosphate in the cytosol. diacylglycerol kinase (n-C14:0) (EC 2.7.1.107), encoded by 491074.3.peg.985.
- 1,2-Diacyl-sn-glycerol (ditetradec-7-enoyl, n-C14:1) + ATP -> ADP + H+ + 1,2-ditetradec-7-enoyl-sn-glycerol 3-phosphate in the cytosol. diacylglycerol kinase (n-C14:1) (EC 2.7.1.107), encoded by 491074.3.peg.985.
- 1,2-Diacyl-sn-glycerol (dihexadecanoyl, n-C16:0) + ATP -> ADP + H+ + 1,2-dihexadecanoyl-sn-glycerol 3-phosphate in the cytosol. diacylglycerol kinase (n-C16:0) (EC 2.7.1.107), encoded by 491074.3.peg.985.
- 1,2-Diacyl-sn-glycerol (dihexadec-9-enoyl, n-C16:1) + ATP -> ADP + H+ + 1,2-dihexadec-9-enoyl-sn-glycerol 3-phosphate in the cytosol. diacylglycerol kinase (n-C16:1) (EC 2.7.1.107), encoded by 491074.3.peg.985.
- 1,2-Diacyl-sn-glycerol (dioctadecanoyl, n-C18:0) + ATP -> ADP + H+ + 1,2-dioctadecanoyl-sn-glycerol 3-phosphate in the cytosol. diacylglycerol kinase (n-C18:0) (EC 2.7.1.107), encoded by 491074.3.peg.985.
- 1,2-Diacyl-sn-glycerol (dioctadec-11-enoyl, n-C18:1) + ATP -> ADP + H+ + 1,2-dioctadec-11-enoyl-sn-glycerol 3-phosphate in the cytosol. diacylglycerol kinase (n-C18:1) (EC 2.7.1.107), encoded by 491074.3.peg.985.
- sn-Glycero-3-phosphocholine + H2O -> Choline + Glycerol 3-phosphate + H+ in the cytosol. Glycerophosphodiester Phosphodiesterase (Glycerophosphocholine) (EC 3.1.4.2, 3.1.4.46), encoded by 491074.3.peg.1295 or 491074.3.peg.1609 or 491074.3.peg.2544 or 491074.3.peg.936.
- 1,2-Dianteisoheptadecanoyl-sn-glycerol + ATP -> ADP + H+ + 1,2-dianteisoheptadecanoyl-sn-glycerol 3-phosphate (14-methyl-hexadecanoyl, anteiso-C17) in the cytosol. anteisoheptadecanoyl-Diacylglycerol kinase (EC 2.7.1.107), encoded by 491074.3.peg.985.
- 1,2-Dianteisopentadecanoyl-sn-glycerol + ATP -> ADP + H+ + 1,2-dianteisopentadecanoyl-sn-glycerol 3-phosphate (12-methyl-tetradecanoyl, anteiso-C15) in the cytosol. anteisopentadecanoyl-Diacylglycerol kinase (EC 2.7.1.107), encoded by 491074.3.peg.985.
- 1,2-Diisoheptadecanoyl-sn-glycerol + ATP -> ADP + H+ + 1,2-diisoheptadecanoyl-sn-glycerol 3-phosphate (15-methyl-hexadecanoyl, iso-C17) in the cytosol. isoheptadecanoyl-Diacylglycerol kinase (EC 2.7.1.107), encoded by 491074.3.peg.985.
- 1,2-Diisohexadecanoyl-sn-glycerol + ATP -> ADP + H+ + 1,2-diisohexadecanoyl-sn-glycerol 3-phosphate (14-methyl-pentadecanoyl, iso-C16) in the cytosol. isohexadecanoyl-Diacylglycerol kinase (EC 2.7.1.107), encoded by 491074.3.peg.985.
- 1,2-Diisopentadecanoyl-sn-glycerol + ATP -> ADP + H+ + 1,2-diisopentadecanoyl-sn-glycerol 3-phosphate (13-methyl-tetradecanoyl, iso-C15) in the cytosol. isopentadecanoyl-Diacylglycerol kinase (EC 2.7.1.107), encoded by 491074.3.peg.985.
- 1,2-Diisotetradecanoyl-sn-glycerol + ATP -> ADP + H+ + 1,2-diisotetradecanoyl-sn-glycerol 3-phosphate (12-methyl-tridecanoyl, iso-C14) in the cytosol. isotetradecanoyl-Diacylglycerol kinase (EC 2.7.1.107), encoded by 491074.3.peg.985.
- 1-Acyl-sn-glycero-3-phosphoethanolamine (n-C12:0) + H2O -> laurate + sn-Glycero-3-phosphoethanolamine + H+ in the cytosol. Lysophospholipase L1 (2-acylglycerophosphoethanolamine, n-C12:0) (EC 3.1.1.5), encoded by 491074.3.peg.2112.
- sn-Glycero-3-phosphoethanolamine + H2O -> Ethanolamine + Glycerol 3-phosphate + H+ in the cytosol. Glycerophosphodiester phosphodiesterase (Glycerophosphoethanolamine) (EC 3.1.4.46), encoded by 491074.3.peg.1295 or 491074.3.peg.1609 or 491074.3.peg.2544 or 491074.3.peg.936.
- 1-Acyl-sn-glycero-3-phosphoethanolamine (n-C14:0) + H2O -> sn-Glycero-3-phosphoethanolamine + H+ + tetradecanoate (n-C14:0) in the cytosol. Lysophospholipase L1 (2-acylglycerophosphoethanolamine, n-C14:0) (EC 3.1.1.5), encoded by 491074.3.peg.2112.
- 1-Acyl-sn-glycero-3-phosphoethanolamine (n-C14:1) + H2O -> sn-Glycero-3-phosphoethanolamine + H+ + tetradecenoate (n-C14:1) in the cytosol. Lysophospholipase L1 (2-acylglycerophosphoethanolamine, n-C14:1) (EC 3.1.1.5), encoded by 491074.3.peg.2112.
- 1-Acyl-sn-glycero-3-phosphoethanolamine (n-C16:0) + H2O -> sn-Glycero-3-phosphoethanolamine + H+ + Hexadecanoate (n-C16:0) in the cytosol. Lysophospholipase L1 (2-acylglycerophosphoethanolamine, n-C16:0) (EC 3.1.1.5), encoded by 491074.3.peg.2112.
- 1-Acyl-sn-glycero-3-phosphoethanolamine (n-C16:1) + H2O -> sn-Glycero-3-phosphoethanolamine + H+ + Hexadecenoate (n-C16:1) in the cytosol. Lysophospholipase L1 (2-acylglycerophosphoethanolamine, n-C16:1) (EC 3.1.1.5), encoded by 491074.3.peg.2112.
- 1-Acyl-sn-glycero-3-phosphoethanolamine (n-C18:0) + H2O -> sn-Glycero-3-phosphoethanolamine + H+ + octadecanoate (n-C18:0) in the cytosol. Lysophospholipase L1 (2-acylglycerophosphoethanolamine, n-C18:0) (EC 3.1.1.5), encoded by 491074.3.peg.2112.
- 1-Acyl-sn-glycero-3-phosphoethanolamine (n-C18:1) + H2O -> sn-Glycero-3-phosphoethanolamine + H+ + octadecenoate (n-C18:1) in the cytosol. Lysophospholipase L1 (2-acylglycerophosphoethanolamine, n-C18:1) (EC 3.1.1.5), encoded by 491074.3.peg.2112.
- 1-Acyl-sn-glycero-3-phosphoglycerol (n-C12:0) + H2O -> laurate + Glycerophosphoglycerol + H+ in the cytosol. Lysophospholipase L1 (2-acylglycerophosphoglycerol, n-C12:0) (EC 3.1.1.5), encoded by 491074.3.peg.2112.
- Glycerophosphoglycerol + H2O -> Glycerol 3-phosphate + Glycerol + H+ in the cytosol. Glycerophosphodiester phosphodiesterase (Glycerophosphoglycerol) (EC 3.1.4.46), encoded by 491074.3.peg.1295 or 491074.3.peg.1609 or 491074.3.peg.2544 or 491074.3.peg.936.
- 1-Acyl-sn-glycero-3-phosphoglycerol (n-C14:0) + H2O -> Glycerophosphoglycerol + H+ + tetradecanoate (n-C14:0) in the cytosol. Lysophospholipase L1 (2-acylglycerophosphoglycerol, n-C14:0) (EC 3.1.1.5), encoded by 491074.3.peg.2112.
- 1-Acyl-sn-glycero-3-phosphoglycerol (n-C14:1) + H2O -> Glycerophosphoglycerol + H+ + tetradecenoate (n-C14:1) in the cytosol. Lysophospholipase L1 (2-acylglycerophosphoglycerol, n-C14:1) (EC 3.1.1.5), encoded by 491074.3.peg.2112.
- 1-Acyl-sn-glycero-3-phosphoglycerol (n-C16:0) + H2O -> Glycerophosphoglycerol + H+ + Hexadecanoate (n-C16:0) in the cytosol. Lysophospholipase L1 (2-acylglycerophosphoglycerol, n-C16:0) (EC 3.1.1.5), encoded by 491074.3.peg.2112.
- 1-Acyl-sn-glycero-3-phosphoglycerol (n-C16:1) + H2O -> Glycerophosphoglycerol + H+ + Hexadecenoate (n-C16:1) in the cytosol. Lysophospholipase L1 (2-acylglycerophosphoglycerol, n-C16:1) (EC 3.1.1.5), encoded by 491074.3.peg.2112.
- 1-Acyl-sn-glycero-3-phosphoglycerol (n-C18:0) + H2O -> Glycerophosphoglycerol + H+ + octadecanoate (n-C18:0) in the cytosol. Lysophospholipase L1 (2-acylglycerophosphoglycerol, n-C18:0) (EC 3.1.1.5), encoded by 491074.3.peg.2112.
- 1-Acyl-sn-glycero-3-phosphoglycerol (n-C18:1) + H2O -> Glycerophosphoglycerol + H+ + octadecenoate (n-C18:1) in the cytosol. Lysophospholipase L1 (2-acylglycerophosphoglycerol, n-C18:1) (EC 3.1.1.5), encoded by 491074.3.peg.2112.
- 2-dodecanoyl-sn-glycerol 3-phosphate + H2O -> laurate + Glycerol 3-phosphate + 2 H+ in the cytosol. Lysophospholipase L2 (2-acylglycerophosphotidate, n-C12:0) (EC 3.1.1.5), encoded by 491074.3.peg.2112.
- 2-tetradecanoyl-sn-glycerol 3-phosphate + H2O -> Glycerol 3-phosphate + 2 H+ + tetradecanoate (n-C14:0) in the cytosol. Lysophospholipase L2 (2-acylglycerophosphotidate, n-C14:0) (EC 3.1.1.5), encoded by 491074.3.peg.2112.
- 2-tetradec-7-enoyl-sn-glycerol 3-phosphate + H2O -> Glycerol 3-phosphate + 2 H+ + tetradecenoate (n-C14:1) in the cytosol. Lysophospholipase L2 (2-acylglycerophosphotidate, n-C14:1) (EC 3.1.1.5), encoded by 491074.3.peg.2112.
- 2-hexadecanoyl-sn-glycerol 3-phosphate + H2O -> Glycerol 3-phosphate + 2 H+ + Hexadecanoate (n-C16:0) in the cytosol. Lysophospholipase L2 (2-acylglycerophosphotidate, n-C16:0) (EC 3.1.1.5), encoded by 491074.3.peg.2112.
- 2-hexadec-9-enoyl-sn-glycerol 3-phosphate + H2O -> Glycerol 3-phosphate + 2 H+ + Hexadecenoate (n-C16:1) in the cytosol. Lysophospholipase L2 (2-acylglycerophosphotidate, n-C16:1) (EC 3.1.1.5), encoded by 491074.3.peg.2112.
- 2-octadecanoyl-sn-glycerol 3-phosphate + H2O -> Glycerol 3-phosphate + 2 H+ + octadecanoate (n-C18:0) in the cytosol. Lysophospholipase L2 (2-acylglycerophosphotidate, n-C18:0) (EC 3.1.1.5), encoded by 491074.3.peg.2112.
- 2-octadec-11-enoyl-sn-glycerol 3-phosphate + H2O -> Glycerol 3-phosphate + 2 H+ + octadecenoate (n-C18:1) in the cytosol. Lysophospholipase L2 (2-acylglycerophosphotidate, n-C18:1) (EC 3.1.1.5), encoded by 491074.3.peg.2112.
- 2-Acyl-sn-glycero-3-phosphoethanolamine (n-C12:0) + H2O -> laurate + sn-Glycero-3-phosphoethanolamine + H+ in the cytosol. Lysophospholipase L2 (2-acylglycerophosphoethanolamine, n-C12:0) (EC 3.1.1.5), encoded by 491074.3.peg.2112.
- 2-Acyl-sn-glycero-3-phosphoethanolamine (n-C14:0) + H2O -> sn-Glycero-3-phosphoethanolamine + H+ + tetradecanoate (n-C14:0) in the cytosol. Lysophospholipase L2 (2-acylglycerophosphoethanolamine, n-C14:0) (EC 3.1.1.5), encoded by 491074.3.peg.2112.
- 2-Acyl-sn-glycero-3-phosphoethanolamine (n-C14:1) + H2O -> sn-Glycero-3-phosphoethanolamine + H+ + tetradecenoate (n-C14:1) in the cytosol. Lysophospholipase L2 (2-acylglycerophosphoethanolamine, n-C14:1) (EC 3.1.1.5), encoded by 491074.3.peg.2112.
- 2-Acyl-sn-glycero-3-phosphoethanolamine (n-C16:0) + H2O -> sn-Glycero-3-phosphoethanolamine + H+ + Hexadecanoate (n-C16:0) in the cytosol. Lysophospholipase L2 (2-acylglycerophosphoethanolamine, n-C16:0) (EC 3.1.1.5), encoded by 491074.3.peg.2112.
- 2-Acyl-sn-glycero-3-phosphoethanolamine (n-C16:1) + H2O -> sn-Glycero-3-phosphoethanolamine + H+ + Hexadecenoate (n-C16:1) in the cytosol. Lysophospholipase L2 (2-acylglycerophosphoethanolamine, n-C16:1) (EC 3.1.1.5), encoded by 491074.3.peg.2112.
- 2-Acyl-sn-glycero-3-phosphoethanolamine (n-C18:0) + H2O -> sn-Glycero-3-phosphoethanolamine + H+ + octadecanoate (n-C18:0) in the cytosol. Lysophospholipase L2 (2-acylglycerophosphoethanolamine, n-C18:0) (EC 3.1.1.5), encoded by 491074.3.peg.2112.
- 2-Acyl-sn-glycero-3-phosphoethanolamine (n-C18:1) + H2O -> sn-Glycero-3-phosphoethanolamine + H+ + octadecenoate (n-C18:1) in the cytosol. Lysophospholipase L2 (2-acylglycerophosphoethanolamine, n-C18:1) (EC 3.1.1.5), encoded by 491074.3.peg.2112.
- 2-Acyl-sn-glycero-3-phosphoglycerol (n-C12:0) + H2O -> laurate + Glycerophosphoglycerol + H+ in the cytosol. Lysophospholipase L2 (2-acylglycerophosphoglycerol, n-C12:0) (EC 3.1.1.5), encoded by 491074.3.peg.2112.
- 2-Acyl-sn-glycero-3-phosphoglycerol (n-C14:0) + H2O -> Glycerophosphoglycerol + H+ + tetradecanoate (n-C14:0) in the cytosol. Lysophospholipase L2 (2-acylglycerophosphoglycerol, n-C14:0) (EC 3.1.1.5), encoded by 491074.3.peg.2112.
- 2-Acyl-sn-glycero-3-phosphoglycerol (n-C14:1) + H2O -> Glycerophosphoglycerol + H+ + tetradecenoate (n-C14:1) in the cytosol. Lysophospholipase L2 (2-acylglycerophosphoglycerol, n-C14:1) (EC 3.1.1.5), encoded by 491074.3.peg.2112.
- 2-Acyl-sn-glycero-3-phosphoglycerol (n-C16:0) + H2O -> Glycerophosphoglycerol + H+ + Hexadecanoate (n-C16:0) in the cytosol. Lysophospholipase L2 (2-acylglycerophosphoglycerol, n-C16:0) (EC 3.1.1.5), encoded by 491074.3.peg.2112.
- 2-Acyl-sn-glycero-3-phosphoglycerol (n-C16:1) + H2O -> Glycerophosphoglycerol + H+ + Hexadecenoate (n-C16:1) in the cytosol. Lysophospholipase L2 (2-acylglycerophosphoglycerol, n-C16:1) (EC 3.1.1.5), encoded by 491074.3.peg.2112.
- 2-Acyl-sn-glycero-3-phosphoglycerol (n-C18:0) + H2O -> Glycerophosphoglycerol + H+ + octadecanoate (n-C18:0) in the cytosol. Lysophospholipase L2 (2-acylglycerophosphoglycerol, n-C18:0) (EC 3.1.1.5), encoded by 491074.3.peg.2112.
- 2-Acyl-sn-glycero-3-phosphoglycerol (n-C18:1) + H2O -> Glycerophosphoglycerol + H+ + octadecenoate (n-C18:1) in the cytosol. Lysophospholipase L2 (2-acylglycerophosphoglycerol, n-C18:1) (EC 3.1.1.5), encoded by 491074.3.peg.2112.